Biosynthesis of amino acids - Sebaldella termitidis
KEGG pathway str01230
Organism: Sebaldella termitidis (Prokaryotes > Bacteria > Fusobacteriota > Sebaldella)
The steps and any description are KEGG's general ones. This genome's genes are matched to them by orthology.
Class: Pathway map

Valine/isoleucine biosynthesis, pyruvate => valine / 2-oxobutanoate => isoleucine (module M00019, complete in this genome):
1. Pyruvate => (S)-2-Acetolactate. (S)-2-Acetolactate + CO2 <=> 2 Pyruvate (R00226, EC 2.2.1.6). Catalysed by acetolactate synthase I/II/III large subunit: Sterm_0105, Sterm_0498; acetolactate synthase I/III small subunit: Sterm_0104, Sterm_0106, Sterm_0499.
2. (S)-2-Acetolactate <=> 3-Hydroxy-3-methyl-2-oxobutanoic acid (R05071, EC 1.1.1.86). Catalysed by ketol-acid reductoisomerase: Sterm_0116.
3. 3-Hydroxy-3-methyl-2-oxobutanoic acid => (R)-2,3-Dihydroxy-3-methylbutanoate. (R)-2,3-Dihydroxy-3-methylbutanoate + NADP+ <=> 3-Hydroxy-3-methyl-2-oxobutanoic acid + NADPH + H+ (R04440, EC 1.1.1.86). Catalysed by ketol-acid reductoisomerase: Sterm_0116.
  Alternative to steps 2-3: (S)-2-Acetolactate => (R)-2,3-Dihydroxy-3-methylbutanoate. (R)-2,3-Dihydroxy-3-methylbutanoate + NADP+ <=> (S)-2-Acetolactate + NADPH + H+ (R04439, EC 1.1.1.86). Catalysed by ketol-acid reductoisomerase: Sterm_0116.
4. (R)-2,3-Dihydroxy-3-methylbutanoate => 3-Methyl-2-oxobutanoic acid. (R)-2,3-Dihydroxy-3-methylbutanoate <=> 3-Methyl-2-oxobutanoic acid + H2O (R04441, EC 4.2.1.9). Catalysed by dihydroxy-acid dehydratase: Sterm_0102.
5. 3-Methyl-2-oxobutanoic acid <=> L-Valine. L-Valine + 2-Oxoglutarate <=> 3-Methyl-2-oxobutanoic acid + L-Glutamate (R01214, EC 2.6.1.42). Catalysed by branched-chain amino acid aminotransferase: Sterm_0740.
6. New starting compound: 2-Oxobutanoate => (S)-2-Aceto-2-hydroxybutanoate. Pyruvate + 2-Oxobutanoate <=> (S)-2-Aceto-2-hydroxybutanoate + CO2 (R08648, EC 2.2.1.6). Catalysed by acetolactate synthase I/II/III large subunit: Sterm_0105, Sterm_0498; acetolactate synthase I/III small subunit: Sterm_0104, Sterm_0106, Sterm_0499.
7. (S)-2-Aceto-2-hydroxybutanoate <=> (R)-3-Hydroxy-3-methyl-2-oxopentanoate (R05069, EC 1.1.1.86). Catalysed by ketol-acid reductoisomerase: Sterm_0116.
8. (R)-3-Hydroxy-3-methyl-2-oxopentanoate => (R)-2,3-Dihydroxy-3-methylpentanoate. (R)-2,3-Dihydroxy-3-methylpentanoate + NADP+ <=> (R)-3-Hydroxy-3-methyl-2-oxopentanoate + NADPH + H+ (R05068, EC 1.1.1.86). Catalysed by ketol-acid reductoisomerase: Sterm_0116.
9. (R)-2,3-Dihydroxy-3-methylpentanoate => (S)-3-Methyl-2-oxopentanoic acid. (R)-2,3-Dihydroxy-3-methylpentanoate <=> (S)-3-Methyl-2-oxopentanoic acid + H2O (R05070, EC 4.2.1.9). Catalysed by dihydroxy-acid dehydratase: Sterm_0102.
10. (S)-3-Methyl-2-oxopentanoic acid <=> L-Isoleucine. L-Isoleucine + 2-Oxoglutarate <=> (S)-3-Methyl-2-oxopentanoic acid + L-Glutamate (R02199, EC 2.6.1.42). Catalysed by branched-chain amino acid aminotransferase: Sterm_0740.

Histidine biosynthesis, PRPP => histidine (module M00026, complete in this genome):
1. 5-Phospho-alpha-D-ribose 1-diphosphate => 1-(5-Phospho-D-ribosyl)-ATP. 1-(5-Phospho-D-ribosyl)-ATP + Diphosphate <=> ATP + 5-Phospho-alpha-D-ribose 1-diphosphate (R01071, EC 2.4.2.17). Catalysed by ATP phosphoribosyltransferase: Sterm_2174; ATP phosphoribosyltransferase regulatory subunit: Sterm_2173.
2. 1-(5-Phospho-D-ribosyl)-ATP => Phosphoribosyl-AMP. 1-(5-Phospho-D-ribosyl)-ATP + H2O <=> Phosphoribosyl-AMP + Diphosphate (R04035, EC 3.6.1.31). Catalysed by phosphoribosyl-AMP cyclohydrolase / phosphoribosyl-ATP pyrophosphohydrolase: Sterm_2181.
3. Phosphoribosyl-AMP => 5-(5-Phospho-D-ribosylaminoformimino)-1-(5-phosphoribosyl)-imidazole-4-carboxamide. Phosphoribosyl-AMP + H2O <=> 5-(5-Phospho-D-ribosylaminoformimino)-1-(5-phosphoribosyl)-imidazole-4-carboxamide (R04037, EC 3.5.4.19). Catalysed by phosphoribosyl-AMP cyclohydrolase / phosphoribosyl-ATP pyrophosphohydrolase: Sterm_2181.
4. 5-(5-Phospho-D-ribosylaminoformimino)-1-(5-phosphoribosyl)-imidazole-4-carboxamide <=> N-(5'-Phospho-D-1'-ribulosylformimino)-5-amino-1-(5''-phospho-D-ribosyl)-4-imidazolecarboxamide (R04640, EC 5.3.1.16). Catalysed by phosphoribosylformimino-5-aminoimidazole carboxamide ribotide isomerase: Sterm_2179.
5. N-(5'-Phospho-D-1'-ribulosylformimino)-5-amino-1-(5''-phospho-D-ribosyl)-4-imidazolecarboxamide => D-erythro-1-(Imidazol-4-yl)glycerol 3-phosphate. N-(5'-Phospho-D-1'-ribulosylformimino)-5-amino-1-(5''-phospho-D-ribosyl)-4-imidazolecarboxamide + L-Glutamine <=> D-erythro-1-(Imidazol-4-yl)glycerol 3-phosphate + 1-(5'-Phosphoribosyl)-5-amino-4-imidazolecarboxamide + L-Glutamate (R04558, EC 4.3.2.10). Catalysed by imidazole glycerol-phosphate synthase subunit HisF: Sterm_2180; imidazole glycerol-phosphate synthase subunit HisH: Sterm_2178.
6. D-erythro-1-(Imidazol-4-yl)glycerol 3-phosphate => 3-(Imidazol-4-yl)-2-oxopropyl phosphate. D-erythro-1-(Imidazol-4-yl)glycerol 3-phosphate <=> 3-(Imidazol-4-yl)-2-oxopropyl phosphate + H2O (R03457, EC 4.2.1.19). Catalysed by imidazoleglycerol-phosphate dehydratase: Sterm_2177.
7. 3-(Imidazol-4-yl)-2-oxopropyl phosphate => L-Histidinol phosphate. L-Histidinol phosphate + 2-Oxoglutarate <=> 3-(Imidazol-4-yl)-2-oxopropyl phosphate + L-Glutamate (R03243, EC 2.6.1.9). Catalysed by histidinol-phosphate aminotransferase: Sterm_2176.
8. L-Histidinol phosphate => L-Histidinol. L-Histidinol phosphate + H2O <=> L-Histidinol + Orthophosphate (R03013, EC 3.1.3.15). Catalysed by histidinol-phosphatase (PHP family): Sterm_1709, Sterm_1853, Sterm_1969, Sterm_2182, Sterm_3778.
9. L-Histidinol => L-Histidinal. L-Histidinol + NAD+ <=> L-Histidinal + NADH + H+ (R03012, EC 1.1.1.23). Catalysed by histidinol dehydrogenase: Sterm_2175.
10. L-Histidinal => L-Histidine. L-Histidinal + H2O + NAD+ <=> L-Histidine + NADH + H+ (R01163, EC 1.1.1.23). Catalysed by histidinol dehydrogenase: Sterm_2175.

Tryptophan biosynthesis, chorismate => tryptophan (module M00023, complete in this genome):
1. Chorismate => Anthranilate. Chorismate + Ammonia <=> Anthranilate + Pyruvate + H2O (R00985, EC 4.1.3.27). Catalysed by anthranilate synthase component I: Sterm_3300; anthranilate synthase component II: Sterm_3301; anthranilate synthase/phosphoribosyltransferase: Sterm_3302. Alternatively: Chorismate + L-Glutamine <=> Anthranilate + Pyruvate + L-Glutamate (R00986, EC 4.1.3.27). Catalysed by anthranilate synthase component I: Sterm_3300; anthranilate synthase component II: Sterm_3301; anthranilate synthase/phosphoribosyltransferase: Sterm_3302.
2. Anthranilate => N-(5-Phospho-D-ribosyl)anthranilate. N-(5-Phospho-D-ribosyl)anthranilate + Diphosphate <=> Anthranilate + 5-Phospho-alpha-D-ribose 1-diphosphate (R01073, EC 2.4.2.18). Catalysed by anthranilate synthase/phosphoribosyltransferase: Sterm_3302.
3. N-(5-Phospho-D-ribosyl)anthranilate <=> 1-(2-Carboxyphenylamino)-1-deoxy-D-ribulose 5-phosphate (R03509, EC 5.3.1.24). Catalysed by phosphoribosylanthranilate isomerase: Sterm_3304.
4. 1-(2-Carboxyphenylamino)-1-deoxy-D-ribulose 5-phosphate => Indoleglycerol phosphate. 1-(2-Carboxyphenylamino)-1-deoxy-D-ribulose 5-phosphate <=> Indoleglycerol phosphate + CO2 + H2O (R03508, EC 4.1.1.48). Catalysed by indole-3-glycerol phosphate synthase: Sterm_3303.
5. Indoleglycerol phosphate => L-Tryptophan. L-Serine + Indoleglycerol phosphate <=> L-Tryptophan + D-Glyceraldehyde 3-phosphate + H2O (R02722, EC 4.2.1.20). Catalysed by tryptophan synthase alpha chain: Sterm_3306; tryptophan synthase beta chain: Sterm_3305.

Ornithine biosynthesis, glutamate => ornithine (module M00028, complete in this genome):
1. L-Glutamate => N-Acetyl-L-glutamate. Acetyl-CoA + L-Glutamate <=> CoA + N-Acetyl-L-glutamate (R00259, EC 2.3.1.1). Catalysed by glutamate N-acetyltransferase / amino-acid N-acetyltransferase: Sterm_1905.
2. N-Acetyl-L-glutamate => N-Acetyl-L-glutamate 5-phosphate. ATP + N-Acetyl-L-glutamate <=> ADP + N-Acetyl-L-glutamate 5-phosphate (R02649, EC 2.7.2.8). Catalysed by acetylglutamate kinase: Sterm_1906.
3. N-Acetyl-L-glutamate 5-phosphate => N-Acetyl-L-glutamate 5-semialdehyde. N-Acetyl-L-glutamate 5-semialdehyde + Orthophosphate + NADP+ <=> N-Acetyl-L-glutamate 5-phosphate + NADPH + H+ (R03443, EC 1.2.1.38). Catalysed by N-acetyl-gamma-glutamyl-phosphate reductase: Sterm_1903.
4. N-Acetyl-L-glutamate 5-semialdehyde => N-Acetylornithine. N-Acetylornithine + 2-Oxoglutarate <=> N-Acetyl-L-glutamate 5-semialdehyde + L-Glutamate (R02283, EC 2.6.1.11). Catalysed by acetylornithine/N-succinyldiaminopimelate aminotransferase: Sterm_1907.
5. N-Acetylornithine => L-Ornithine. N-Acetylornithine + H2O <=> Acetate + L-Ornithine (R00669, EC 3.5.1.16). Catalysed by acetylornithine deacetylase: Sterm_3625. Alternatively: N-Acetylornithine + L-Glutamate <=> L-Ornithine + N-Acetyl-L-glutamate (R02282, EC 2.3.1.35). Catalysed by glutamate N-acetyltransferase / amino-acid N-acetyltransferase: Sterm_1905.

Glycolysis, core module involving three-carbon compounds (module M00002, complete in this genome):
1. Glycerone phosphate <=> D-Glyceraldehyde 3-phosphate. D-Glyceraldehyde 3-phosphate <=> Glycerone phosphate (R01015, EC 5.3.1.1). Catalysed by triosephosphate isomerase (TIM): Sterm_1122.
2. D-Glyceraldehyde 3-phosphate <=> 3-Phospho-D-glyceroyl phosphate. D-Glyceraldehyde 3-phosphate + Orthophosphate + NAD+ <=> 3-Phospho-D-glyceroyl phosphate + NADH + H+ (R01061, EC 1.2.1.12). Catalysed by glyceraldehyde 3-phosphate dehydrogenase (phosphorylating): Sterm_0230.
3. 3-Phospho-D-glyceroyl phosphate <=> 3-Phospho-D-glycerate. ATP + 3-Phospho-D-glycerate <=> ADP + 3-Phospho-D-glyceroyl phosphate (R01512, EC 2.7.2.3). Catalysed by phosphoglycerate kinase: Sterm_0229.
4. 3-Phospho-D-glycerate <=> 2-Phospho-D-glycerate. 2-Phospho-D-glycerate <=> 3-Phospho-D-glycerate (R01518, EC 5.4.2.11, 5.4.2.12). Catalysed by 2,3-bisphosphoglycerate-dependent phosphoglycerate mutase: Sterm_0601; 2,3-bisphosphoglycerate-independent phosphoglycerate mutase: Sterm_1123.
5. 2-Phospho-D-glycerate <=> Phosphoenolpyruvate. 2-Phospho-D-glycerate <=> Phosphoenolpyruvate + H2O (R00658, EC 4.2.1.11). Catalysed by enolase 1/2/3: Sterm_4067.
6. Phosphoenolpyruvate => Pyruvate. ATP + Pyruvate <=> ADP + Phosphoenolpyruvate (R00200, EC 2.7.1.40). Catalysed by pyruvate kinase: Sterm_1716.

Threonine biosynthesis, aspartate => homoserine => threonine (module M00018, complete in this genome):
1. L-Aspartate => 4-Phospho-L-aspartate. ATP + L-Aspartate <=> ADP + 4-Phospho-L-aspartate (R00480, EC 2.7.2.4). Catalysed by aspartate kinase: Sterm_2990, Sterm_3014.
2. 4-Phospho-L-aspartate => L-Aspartate 4-semialdehyde. L-Aspartate 4-semialdehyde + Orthophosphate + NADP+ <=> 4-Phospho-L-aspartate + NADPH + H+ (R02291, EC 1.2.1.11). Catalysed by aspartate-semialdehyde dehydrogenase: Sterm_2986.
3. L-Aspartate 4-semialdehyde => L-Homoserine. L-Homoserine + NAD+ <=> L-Aspartate 4-semialdehyde + NADH + H+ (R01773, EC 1.1.1.3). Catalysed by homoserine dehydrogenase: Sterm_3015. Alternatively: L-Homoserine + NADP+ <=> L-Aspartate 4-semialdehyde + NADPH + H+ (R01775, EC 1.1.1.3). Catalysed by homoserine dehydrogenase: Sterm_3015.
4. L-Homoserine => O-Phospho-L-homoserine. ATP + L-Homoserine <=> ADP + O-Phospho-L-homoserine (R01771, EC 2.7.1.39). Catalysed by homoserine kinase: Sterm_2698.
5. O-Phospho-L-homoserine => L-Threonine. O-Phospho-L-homoserine + H2O <=> L-Threonine + Orthophosphate (R01466, EC 4.2.3.1). Catalysed by threonine synthase: Sterm_2268.

Formaldehyde assimilation, ribulose monophosphate pathway (module M00345, complete in this genome):
1. D-Ribulose 5-phosphate + Formaldehyde <=> D-arabino-Hex-3-ulose 6-phosphate (R05338, EC 4.1.2.43). Catalysed by 3-hexulose-6-phosphate synthase: Sterm_1849, Sterm_3212.
2. D-arabino-Hex-3-ulose 6-phosphate <=> D-Fructose 6-phosphate (R05339, EC 5.3.1.27). Catalysed by 6-phospho-3-hexuloisomerase: Sterm_1850, Sterm_3213, Sterm_3836.
3. D-Fructose 6-phosphate <=> D-Fructose 1,6-bisphosphate. ATP + D-Fructose 6-phosphate <=> ADP + D-Fructose 1,6-bisphosphate (R00756, EC 2.7.1.11). Catalysed by 6-phosphofructokinase 1: Sterm_1715.
4. D-Fructose 1,6-bisphosphate <=> D-Glyceraldehyde 3-phosphate. D-Fructose 1,6-bisphosphate <=> Glycerone phosphate + D-Glyceraldehyde 3-phosphate (R01068, EC 4.1.2.13). Catalysed by fructose-bisphosphate aldolase, class II: Sterm_0504, Sterm_0657, Sterm_1650, Sterm_2033, Sterm_2749, Sterm_2750, Sterm_4019.

Proline biosynthesis, glutamate => proline (module M00015, complete in this genome):
1. L-Glutamate => L-Glutamyl 5-phosphate. ATP + L-Glutamate <=> ADP + L-Glutamyl 5-phosphate (R00239, EC 2.7.2.11). Catalysed by glutamate 5-kinase: Sterm_2805, Sterm_3034.
2. L-Glutamyl 5-phosphate => L-Glutamate 5-semialdehyde. L-Glutamate 5-semialdehyde + Orthophosphate + NADP+ <=> L-Glutamyl 5-phosphate + NADPH + H+ (R03313, EC 1.2.1.41). Catalysed by glutamate-5-semialdehyde dehydrogenase: Sterm_2804.
3. L-Glutamate 5-semialdehyde => (S)-1-Pyrroline-5-carboxylate. L-Glutamate 5-semialdehyde <=> (S)-1-Pyrroline-5-carboxylate + H2O (R03314). Non-enzymatic.
4. (S)-1-Pyrroline-5-carboxylate => L-Proline. L-Proline + NADP+ <=> (S)-1-Pyrroline-5-carboxylate + NADPH + H+ (R01251, EC 1.5.1.2). Catalysed by pyrroline-5-carboxylate reductase: Sterm_2788.

Arginine biosynthesis, ornithine => arginine (module M00844, complete in this genome):
1. Carbamoyl phosphate + L-Ornithine => L-Citrulline. Carbamoyl phosphate + L-Ornithine <=> Orthophosphate + L-Citrulline (R01398, EC 2.1.3.3). Catalysed by ornithine carbamoyltransferase: Sterm_1908.
2. L-Citrulline + L-Aspartate => N-(L-Arginino)succinate. ATP + L-Citrulline + L-Aspartate <=> AMP + Diphosphate + N-(L-Arginino)succinate (R01954, EC 6.3.4.5). Catalysed by argininosuccinate synthase: Sterm_2270.
3. N-(L-Arginino)succinate => L-Arginine + Fumarate. N-(L-Arginino)succinate <=> Fumarate + L-Arginine (R01086, EC 4.3.2.1). Catalysed by argininosuccinate lyase: Sterm_2269.

Cysteine biosynthesis, serine => cysteine (module M00021, complete in this genome):
1. L-Serine => O-Acetyl-L-serine. L-Serine + Acetyl-CoA <=> O-Acetyl-L-serine + CoA (R00586, EC 2.3.1.30). Catalysed by serine O-acetyltransferase: Sterm_0169, Sterm_3394.
2. O-Acetyl-L-serine + Hydrogen sulfide => L-Cysteine. O-Acetyl-L-serine + Hydrogen sulfide <=> L-Cysteine + Acetate (R00897, EC 2.5.1.47). Catalysed by cysteine synthase: Sterm_0170, Sterm_3063, Sterm_3280.

Citrate cycle, first carbon oxidation, oxaloacetate => 2-oxoglutarate (module M00010, complete in this genome):
1. Oxaloacetate + Acetyl-CoA => Citrate. Citrate + CoA <=> Acetyl-CoA + H2O + Oxaloacetate (R00351, EC 2.3.3.5). Catalysed by 2-methylcitrate synthase: Sterm_2155.
2. Citrate => Isocitrate. Reaction R01325 then R01900 or R01324. No gene is listed for this step.
3. Isocitrate => 2-Oxoglutarate. Isocitrate + NAD+ <=> 2-Oxoglutarate + CO2 + NADH + H+ (R00709, EC 1.1.1.41). Catalysed by isocitrate dehydrogenase (NAD+): Sterm_2154.

Lysine biosynthesis, acetyl-DAP pathway, aspartate => lysine (module M00525, partly present):
1. L-Aspartate => 4-Phospho-L-aspartate. Reaction R00480 (Sterm_2990, Sterm_3014), as in step 1 of module M00018.
2. 4-Phospho-L-aspartate => L-Aspartate 4-semialdehyde. Reaction R02291 (Sterm_2986), as in step 2 of module M00018.
3. L-Aspartate 4-semialdehyde => (2S,4S)-4-Hydroxy-2,3,4,5-tetrahydrodipicolinate. L-Aspartate 4-semialdehyde + Pyruvate <=> (2S,4S)-4-Hydroxy-2,3,4,5-tetrahydrodipicolinate + H2O (R10147, EC 4.3.3.7). Catalysed by 4-hydroxy-tetrahydrodipicolinate synthase: Sterm_2987.
4. (2S,4S)-4-Hydroxy-2,3,4,5-tetrahydrodipicolinate => 2,3,4,5-Tetrahydrodipicolinate. 2,3,4,5-Tetrahydrodipicolinate + NAD+ + H2O <=> (2S,4S)-4-Hydroxy-2,3,4,5-tetrahydrodipicolinate + NADH + H+ (R04198, EC 1.17.1.8). Catalysed by 4-hydroxy-tetrahydrodipicolinate reductase: Sterm_2977. Alternatively: 2,3,4,5-Tetrahydrodipicolinate + NADP+ + H2O <=> (2S,4S)-4-Hydroxy-2,3,4,5-tetrahydrodipicolinate + NADPH + H+ (R04199, EC 1.17.1.8). Catalysed by 4-hydroxy-tetrahydrodipicolinate reductase: Sterm_2977.
5. 2,3,4,5-Tetrahydrodipicolinate => N-Acetyl-L-2-amino-6-oxopimelate. 2,3,4,5-Tetrahydrodipicolinate + Acetyl-CoA + H2O <=> N-Acetyl-L-2-amino-6-oxopimelate + CoA (R04364, EC 2.3.1.89). Catalysed by tetrahydrodipicolinate N-acetyltransferase: Sterm_2976.
6. N-Acetyl-L-2-amino-6-oxopimelate => N6-Acetyl-LL-2,6-diaminoheptanedioate. Reaction R04467. No gene is listed for this step.
7. N6-Acetyl-LL-2,6-diaminoheptanedioate => LL-2,6-Diaminoheptanedioate. Reaction R02733. No gene is listed for this step.
8. LL-2,6-Diaminoheptanedioate <=> meso-2,6-Diaminoheptanedioate (R02735, EC 5.1.1.7). Catalysed by diaminopimelate epimerase: Sterm_2989.
9. meso-2,6-Diaminoheptanedioate => L-Lysine. meso-2,6-Diaminoheptanedioate <=> L-Lysine + CO2 (R00451, EC 4.1.1.20). Catalysed by diaminopimelate decarboxylase: Sterm_2991.

Methionine biosynthesis, aspartate => homoserine => methionine (module M00017, partly present):
1. L-Aspartate => 4-Phospho-L-aspartate. Reaction R00480 (Sterm_2990, Sterm_3014), as in step 1 of module M00018.
2. 4-Phospho-L-aspartate => L-Aspartate 4-semialdehyde. Reaction R02291 (Sterm_2986), as in step 2 of module M00018.
3. L-Aspartate 4-semialdehyde => L-Homoserine. Reaction R01773 (Sterm_3015), as in step 3 of module M00018. Alternatively: Reaction R01775 (Sterm_3015), as in step 3 of module M00018.
4. L-Homoserine => O-Succinyl-L-homoserine. Succinyl-CoA + L-Homoserine <=> CoA + O-Succinyl-L-homoserine (R01777, EC 2.3.1.46). Catalysed by homoserine O-succinyltransferase/O-acetyltransferase: Sterm_2171.
5. O-Succinyl-L-homoserine => L-Cystathionine. Reaction R03260. No gene is listed for this step.
6. From the product of step 3: L-Homoserine => O-Phospho-L-homoserine. Reaction R01771 (Sterm_2698), as in step 4 of module M00018.
7. O-Phospho-L-homoserine => L-Cystathionine. Reaction R13363. No gene is listed for this step.
8. L-Cystathionine => L-Homocysteine. L-Cystathionine + H2O <=> L-Homocysteine + Ammonia + Pyruvate (R01286, EC 4.4.1.13). Catalysed by cysteine-S-conjugate beta-lyase: Sterm_2969.
9. L-Homocysteine => L-Methionine. 5-Methyltetrahydrofolate + L-Homocysteine <=> Tetrahydrofolate + L-Methionine (R00946, EC 2.1.1.13). Catalysed by 5-methyltetrahydrofolate--homocysteine methyltransferase: Sterm_3081.

Shikimate pathway, phosphoenolpyruvate + erythrose-4P => chorismate (module M00022, partly present):
1. Phosphoenolpyruvate + D-Erythrose 4-phosphate => 2-Dehydro-3-deoxy-D-arabino-heptonate 7-phosphate. Phosphoenolpyruvate + D-Erythrose 4-phosphate + H2O <=> 2-Dehydro-3-deoxy-D-arabino-heptonate 7-phosphate + Orthophosphate (R01826, EC 2.5.1.54). Catalysed by 3-deoxy-7-phosphoheptulonate synthase: Sterm_2427.
2. 2-Dehydro-3-deoxy-D-arabino-heptonate 7-phosphate => 3-Dehydroquinate. 2-Dehydro-3-deoxy-D-arabino-heptonate 7-phosphate <=> 3-Dehydroquinate + Orthophosphate (R03083, EC 4.2.3.4). Catalysed by 3-dehydroquinate synthase: Sterm_2424.
3. 3-Dehydroquinate => 3-Dehydroshikimate. 3-Dehydroquinate <=> 3-Dehydroshikimate + H2O (R03084, EC 4.2.1.10). Catalysed by 3-dehydroquinate dehydratase II: Sterm_2367.
4. 3-Dehydroshikimate => Shikimate. Reaction R02413. No gene is listed for this step.
5. Shikimate => Shikimate 3-phosphate. ATP + Shikimate <=> ADP + Shikimate 3-phosphate (R02412, EC 2.7.1.71). Catalysed by shikimate kinase: Sterm_2368.
6. Shikimate 3-phosphate => 5-O-(1-Carboxyvinyl)-3-phosphoshikimate. Phosphoenolpyruvate + Shikimate 3-phosphate <=> Orthophosphate + 5-O-(1-Carboxyvinyl)-3-phosphoshikimate (R03460, EC 2.5.1.19). Catalysed by 3-phosphoshikimate 1-carboxyvinyltransferase: Sterm_2423.
7. 5-O-(1-Carboxyvinyl)-3-phosphoshikimate => Chorismate. 5-O-(1-Carboxyvinyl)-3-phosphoshikimate <=> Chorismate + Orthophosphate (R01714, EC 4.2.3.5). Catalysed by chorismate synthase: Sterm_2420.

Pentose phosphate pathway, non-oxidative phase, fructose-6P => ribose-5P (module M00007, partly present):
1. D-Fructose 6-phosphate + D-Glyceraldehyde 3-phosphate <=> D-Erythrose 4-phosphate + D-Xylulose 5-phosphate (R01067, EC 2.2.1.1). Catalysed by transketolase: Sterm_1467, Sterm_1468, Sterm_1547, Sterm_3364, Sterm_3365, Sterm_3765.
2. D-Erythrose 4-phosphate + D-Fructose 6-phosphate <=> Sedoheptulose 7-phosphate + D-Glyceraldehyde 3-phosphate. Reaction R08575. No gene is listed for this step.
3. Sedoheptulose 7-phosphate + D-Glyceraldehyde 3-phosphate <=> D-Ribose 5-phosphate + D-Xylulose 5-phosphate (R01641, EC 2.2.1.1). Catalysed by transketolase: Sterm_1467, Sterm_1468, Sterm_1547, Sterm_3364, Sterm_3365, Sterm_3765.
4. D-Xylulose 5-phosphate <=> D-Ribulose 5-phosphate. D-Ribulose 5-phosphate <=> D-Xylulose 5-phosphate (R01529, EC 5.1.3.1). Catalysed by ribulose-phosphate 3-epimerase: Sterm_2043, Sterm_3837, Sterm_4126.
5. D-Ribulose 5-phosphate <=> D-Ribose 5-phosphate. D-Ribose 5-phosphate <=> D-Ribulose 5-phosphate (R01056, EC 5.3.1.6). Catalysed by ribose 5-phosphate isomerase B: Sterm_0652, Sterm_2209, Sterm_3431.

Tyrosine biosynthesis, chorismate => HPP => tyrosine (module M00025, partly present):
1. Chorismate <=> Prephenate (R01715, EC 5.4.99.5). Catalysed by chorismate mutase / prephenate dehydratase: Sterm_2375.
2. Prephenate => 3-(4-Hydroxyphenyl)pyruvate. Prephenate + NAD+ <=> 3-(4-Hydroxyphenyl)pyruvate + CO2 + NADH + H+ (R01728, EC 1.3.1.12). Catalysed by prephenate dehydrogenase: Sterm_2426.
3. 3-(4-Hydroxyphenyl)pyruvate => L-Tyrosine. L-Tyrosine + 2-Oxoglutarate <=> 3-(4-Hydroxyphenyl)pyruvate + L-Glutamate (R00734, EC 2.6.1.1, 2.6.1.9). Catalysed by aspartate aminotransferase: Sterm_2238; histidinol-phosphate aminotransferase: Sterm_2176.

Isoleucine biosynthesis, pyruvate => 2-oxobutanoate (module M00535, partly present):
1. Pyruvate => (R)-2-Methylmalate. Reaction R07399. No gene is listed for this step.
2. (R)-2-Methylmalate => 2-Methylmaleate. (R)-2-Methylmalate <=> 2-Methylmaleate + H2O (R03896, EC 4.2.1.35). Catalysed by 3-isopropylmalate/(R)-2-methylmalate dehydratase large subunit: Sterm_0110; 3-isopropylmalate/(R)-2-methylmalate dehydratase small subunit: Sterm_0113.
3. 2-Methylmaleate => D-erythro-3-Methylmalate. 2-Methylmaleate + H2O <=> D-erythro-3-Methylmalate (R03898, EC 4.2.1.35). Catalysed by 3-isopropylmalate/(R)-2-methylmalate dehydratase large subunit: Sterm_0110; 3-isopropylmalate/(R)-2-methylmalate dehydratase small subunit: Sterm_0113.
4. D-erythro-3-Methylmalate => 2-Oxobutanoate. 2-Oxobutanoate + CO2 + NADH + H+ <=> D-erythro-3-Methylmalate + NAD+ (R00994, EC 1.1.1.85). Catalysed by 3-isopropylmalate dehydrogenase: Sterm_0114.

Cysteine biosynthesis, methionine => cysteine (module M00609, partly present):
1. L-Methionine => S-Adenosyl-L-methionine. Orthophosphate + Diphosphate + S-Adenosyl-L-methionine <=> ATP + L-Methionine + H2O (R00177, EC 2.5.1.6). Catalysed by S-adenosylmethionine synthetase: Sterm_1727.
2. S-Adenosyl-L-methionine => S-Adenosyl-L-homocysteine. Reaction R10404. No gene is listed for this step.
3. S-Adenosyl-L-homocysteine => S-Ribosyl-L-homocysteine. S-Adenosyl-L-homocysteine + H2O <=> S-Ribosyl-L-homocysteine + Adenine (R00194, EC 3.2.2.9). Catalysed by adenosylhomocysteine nucleosidase: Sterm_1894, Sterm_2619.
4. S-Ribosyl-L-homocysteine => L-Homocysteine. S-Ribosyl-L-homocysteine <=> (S)-4,5-Dihydroxypentane-2,3-dione + L-Homocysteine (R01291, EC 4.4.1.21). Catalysed by S-ribosylhomocysteine lyase: Sterm_0261.
5. L-Homocysteine => L-Cystathionine. Reaction R10305. No gene is listed for this step.
6. L-Cystathionine => L-Cysteine. Reaction R01001. No gene is listed for this step.

Further reactions:
  N-Succinyl-2-L-amino-6-oxoheptanedioate => N-Succinyl-LL-2,6-diaminoheptanedioate. N-Succinyl-LL-2,6-diaminoheptanedioate + 2-Oxoglutarate <=> N-Succinyl-2-L-amino-6-oxoheptanedioate + L-Glutamate (R04475, EC 2.6.1.17). Catalysed by acetylornithine/N-succinyldiaminopimelate aminotransferase: Sterm_1907.
  N-Acetyl-L-citrulline => L-Citrulline. N-Acetyl-L-citrulline + H2O <=> Acetate + L-Citrulline (R09107, EC 3.5.1.16). Catalysed by acetylornithine deacetylase: Sterm_3625.
  L-Threonine => 2-Oxobutanoate. L-Threonine <=> 2-Oxobutanoate + Ammonia (R00996, EC 4.3.1.19). Catalysed by threonine dehydratase: Sterm_0103.
  3-Phospho-D-glycerate <=> 3-Phosphonooxypyruvate. 3-Phospho-D-glycerate + NAD+ <=> 3-Phosphonooxypyruvate + NADH + H+ (R01513, EC 1.1.1.95). Catalysed by D-3-phosphoglycerate dehydrogenase / 2-oxoglutarate reductase: Sterm_2699, Sterm_3551.
  Prephenate => Phenylpyruvate. Prephenate <=> Phenylpyruvate + H2O + CO2 (R01373, EC 4.2.1.51). Catalysed by chorismate mutase / prephenate dehydratase: Sterm_2375.
  Phenylpyruvate => L-Phenylalanine. L-Phenylalanine + 2-Oxoglutarate <=> Phenylpyruvate + L-Glutamate (R00694, EC 2.6.1.1, 2.6.1.9). Catalysed by aspartate aminotransferase: Sterm_2238; histidinol-phosphate aminotransferase: Sterm_2176.
  L-Arogenate => L-Phenylalanine. L-Arogenate <=> L-Phenylalanine + H2O + CO2 (R00691, EC 4.2.1.51). Catalysed by chorismate mutase / prephenate dehydratase: Sterm_2375.
  D-Ribose 5-phosphate => 5-Phospho-alpha-D-ribose 1-diphosphate. ATP + D-Ribose 5-phosphate <=> AMP + 5-Phospho-alpha-D-ribose 1-diphosphate (R01049, EC 2.7.6.1). Catalysed by ribose-phosphate pyrophosphokinase: Sterm_0640.
  3-Methyl-2-oxobutanoic acid => alpha-Isopropylmalate. alpha-Isopropylmalate + CoA <=> Acetyl-CoA + 3-Methyl-2-oxobutanoic acid + H2O (R01213, EC 2.3.3.13). Catalysed by 2-isopropylmalate synthase: Sterm_0107, Sterm_0108.
  alpha-Isopropylmalate => (2R,3S)-3-Isopropylmalate. (2R,3S)-3-Isopropylmalate <=> alpha-Isopropylmalate (R10170, EC 4.2.1.33). Catalysed by 3-isopropylmalate/(R)-2-methylmalate dehydratase large subunit: Sterm_0110; 3-isopropylmalate/(R)-2-methylmalate dehydratase small subunit: Sterm_0113.
  (2R,3S)-3-Isopropylmalate => 4-Methyl-2-oxopentanoate. (2R,3S)-3-Isopropylmalate + NAD+ <=> 4-Methyl-2-oxopentanoate + CO2 + NADH + H+ (R10052, EC 1.1.1.85). Catalysed by 3-isopropylmalate dehydrogenase: Sterm_0114.
  L-Aspartate <=> Oxaloacetate. L-Aspartate + 2-Oxoglutarate <=> Oxaloacetate + L-Glutamate (R00355, EC 2.6.1.1). Catalysed by aspartate aminotransferase: Sterm_2238.
  L-Aspartate => L-Asparagine. ATP + L-Aspartate + Ammonia <=> AMP + Diphosphate + L-Asparagine (R00483, EC 6.3.1.1). Catalysed by aspartate--ammonia ligase: Sterm_1588.
  L-Aspartate => L-Asparagine. ATP + L-Aspartate + L-Glutamine + H2O <=> AMP + Diphosphate + L-Asparagine + L-Glutamate (R00578, EC 6.3.5.4). Catalysed by asparagine synthase (glutamine-hydrolysing): Sterm_0374.
  L-Glutamate => L-Glutamine. ATP + L-Glutamate + Ammonia <=> ADP + Orthophosphate + L-Glutamine (R00253, EC 6.3.1.2). Catalysed by glutamine synthetase: Sterm_2341.
  L-Glutamine => L-Glutamate. 2 L-Glutamate + NADP+ <=> L-Glutamine + 2-Oxoglutarate + NADPH + H+ (R00114, EC 1.4.1.13). Catalysed by glutamate synthase (NADPH) large chain: Sterm_2340; glutamate synthase (NADPH) small chain: Sterm_0257, Sterm_0793, Sterm_2339.
  Glycine <=> L-Serine. 5,10-Methylenetetrahydrofolate + Glycine + H2O <=> Tetrahydrofolate + L-Serine (R00945, EC 2.1.2.1). Catalysed by glycine hydroxymethyltransferase: Sterm_2327.
  L-Serine => Pyruvate. L-Serine <=> Pyruvate + Ammonia (R00220, EC 4.3.1.17, 4.3.1.19). Catalysed by L-serine dehydratase: Sterm_2070; threonine dehydratase: Sterm_0103.
  (S)-1-Pyrroline-5-carboxylate => L-Proline. L-Proline + NAD+ <=> (S)-1-Pyrroline-5-carboxylate + NADH + H+ (R01248, EC 1.5.1.2). Catalysed by pyrroline-5-carboxylate reductase: Sterm_2788.
  O-Phospho-L-serine => L-Cysteine. O-Phospho-L-serine + Hydrogen sulfide <=> L-Cysteine + Orthophosphate (R07274, EC 2.5.1.47). Catalysed by cysteine synthase: Sterm_0170, Sterm_3063, Sterm_3280.
  L-Histidinol => L-Histidine. L-Histidinol + 2 NAD+ + H2O <=> L-Histidine + 2 NADH + 2 H+ (R01158, EC 1.1.1.23). Catalysed by histidinol dehydrogenase: Sterm_2175.
  L-Leucine <=> 4-Methyl-2-oxopentanoate. L-Leucine + 2-Oxoglutarate <=> 4-Methyl-2-oxopentanoate + L-Glutamate (R01090, EC 2.6.1.42). Catalysed by branched-chain amino acid aminotransferase: Sterm_0740.

Modules complete in this genome:
  Valine/isoleucine biosynthesis, pyruvate => valine / 2-oxobutanoate => isoleucine (M00019)
  Cysteine biosynthesis, serine => cysteine (M00021)
  Tryptophan biosynthesis, chorismate => tryptophan (M00023)
  Histidine biosynthesis, PRPP => histidine (M00026)
  Ornithine biosynthesis, glutamate => ornithine (M00028)
  Formaldehyde assimilation, ribulose monophosphate pathway (M00345)
  Citrate cycle, first carbon oxidation, oxaloacetate => 2-oxoglutarate (M00010)
  Glycolysis, core module involving three-carbon compounds (M00002)
  PRPP biosynthesis, ribose-5P => PRPP (M00005)
  Proline biosynthesis, glutamate => proline (M00015)
  Threonine biosynthesis, aspartate => homoserine => threonine (M00018)
  Isoleucine biosynthesis, threonine => 2-oxobutanoate => isoleucine (M00570)
  Leucine biosynthesis, 2-oxoisovalerate => 2-oxoisocaproate (M00432)
  Arginine biosynthesis, ornithine => arginine (M00844)
